Pathway: Terpenoid backbone biosynthesis - Ketogulonicigenium vulgare WSH-001
KEGG pathway kvl00900
Organism: Ketogulonicigenium vulgare WSH-001 (Prokaryotes > Bacteria > Alphaproteobacteria > Ketogulonicigenium)
Projected from a reference pathway through KEGG orthologs, so not all of it need apply to this organism.
Class: Metabolism > Metabolism of terpenoids and polyketides

Terpenoids, also known as isoprenoids, are a large class of natural products consisting of isoprene (C5) units. There are two biosynthetic pathways, the mevalonate pathway and the non-mevalonate pathway or the MEP/DOXP pathway, for the terpenoid building blocks: isopentenyl diphosphate (IPP) and dimethylallyl diphosphate (DMAPP). The action of prenyltransferases then generates higher-order building blocks: geranyl diphosphate (GPP), farsenyl diphosphate (FPP), and geranylgeranyl diphosphate (GGPP), which are the precursors of monoterpenoids (C10), sesquiterpenoids (C15), and diterpenoids (C20), respectively. Condensation of these building blocks gives rise to the precursors of sterols (C30) and carotenoids (C40). The MEP/DOXP pathway is absent in higher animals and fungi, but in green plants the MEP/DOXP and mevalonate pathways co-exist in separate cellular compartments. The MEP/DOXP pathway, operating in the plastids, is responsible for the formation of essential oil monoterpenes and linalyl acetate, some sesquiterpenes, diterpenes, and carotenoids and phytol. The mevalonate pathway, operating in the cytosol, gives rise to triterpenes, sterols, and most sesquiterpenes.

C5 isoprenoid biosynthesis, non-mevalonate pathway (module M00096, complete in this genome)
(1) D-Glyceraldehyde 3-phosphate + Pyruvate <=> 1-Deoxy-D-xylulose 5-phosphate. Pyruvate + D-Glyceraldehyde 3-phosphate <=> 1-Deoxy-D-xylulose 5-phosphate + CO2 (R05636, EC 2.2.1.7). Catalysed by 1-deoxy-D-xylulose-5-phosphate synthase: dxs (KVU_2503).
(2) 1-Deoxy-D-xylulose 5-phosphate => 2-C-Methyl-D-erythritol 4-phosphate. 2-C-Methyl-D-erythritol 4-phosphate + NADP+ <=> 1-Deoxy-D-xylulose 5-phosphate + NADPH + H+ (R05688, EC 1.1.1.267). Catalysed by 1-deoxy-D-xylulose-5-phosphate reductoisomerase: dxr (KVU_1046).
(3) 2-C-Methyl-D-erythritol 4-phosphate => 4-(Cytidine 5'-diphospho)-2-C-methyl-D-erythritol. 2-C-Methyl-D-erythritol 4-phosphate + CTP <=> 4-(Cytidine 5'-diphospho)-2-C-methyl-D-erythritol + Diphosphate (R05633, EC 2.7.7.60). Catalysed by 2-C-methyl-D-erythritol 4-phosphate cytidylyltransferase: ispD (KVU_1312); 2-C-methyl-D-erythritol 4-phosphate cytidylyltransferase / 2-C-methyl-D-erythritol 2,4-cyclodiphosphate synthase: ispDF (KVU_0798).
(4) 4-(Cytidine 5'-diphospho)-2-C-methyl-D-erythritol => 2-Phospho-4-(cytidine 5'-diphospho)-2-C-methyl-D-erythritol. 4-(Cytidine 5'-diphospho)-2-C-methyl-D-erythritol + ATP <=> 2-Phospho-4-(cytidine 5'-diphospho)-2-C-methyl-D-erythritol + ADP (R05634, EC 2.7.1.148). Catalysed by 4-diphosphocytidyl-2-C-methyl-D-erythritol kinase: KVU_0123.
(5) 2-Phospho-4-(cytidine 5'-diphospho)-2-C-methyl-D-erythritol => 2-C-Methyl-D-erythritol 2,4-cyclodiphosphate. 2-Phospho-4-(cytidine 5'-diphospho)-2-C-methyl-D-erythritol <=> 2-C-Methyl-D-erythritol 2,4-cyclodiphosphate + CMP (R05637, EC 4.6.1.12). Catalysed by 2-C-methyl-D-erythritol 4-phosphate cytidylyltransferase / 2-C-methyl-D-erythritol 2,4-cyclodiphosphate synthase: ispDF.
(6) 2-C-Methyl-D-erythritol 2,4-cyclodiphosphate => 1-Hydroxy-2-methyl-2-butenyl 4-diphosphate. 2-C-Methyl-D-erythritol 2,4-cyclodiphosphate + 2 Reduced ferredoxin <=> 1-Hydroxy-2-methyl-2-butenyl 4-diphosphate + H2O + 2 Oxidized ferredoxin (R08689, EC 1.17.7.1). Catalysed by (E)-4-hydroxy-3-methylbut-2-enyl-diphosphate synthase: ispG (KVU_0698). Alternatively: 1-Hydroxy-2-methyl-2-butenyl 4-diphosphate + H2O + Oxidized flavodoxin <=> 2-C-Methyl-D-erythritol 2,4-cyclodiphosphate + Reduced flavodoxin (R10859, EC 1.17.7.3). Catalysed by (E)-4-hydroxy-3-methylbut-2-enyl-diphosphate synthase: ispG.
(7) 1-Hydroxy-2-methyl-2-butenyl 4-diphosphate => Isopentenyl diphosphate. 1-Hydroxy-2-methyl-2-butenyl 4-diphosphate + 2 Reduced ferredoxin + 2 H+ <=> Isopentenyl diphosphate + 2 Oxidized ferredoxin + H2O (R05884, EC 1.17.7.4). Catalysed by 4-hydroxy-3-methylbut-2-en-1-yl diphosphate reductase: ispH (KVU_0166).
(8) Isopentenyl diphosphate <=> Dimethylallyl diphosphate (R01123, EC 5.3.3.2). Catalysed by isopentenyl-diphosphate Delta-isomerase: KVU_0071.

C10-C20 isoprenoid biosynthesis, bacteria (module M00364, complete in this genome)
(1) Dimethylallyl diphosphate + Isopentenyl diphosphate => Geranyl diphosphate. Dimethylallyl diphosphate + Isopentenyl diphosphate <=> Diphosphate + Geranyl diphosphate (R01658, EC 2.5.1.1). Catalysed by farnesyl diphosphate synthase: ispA (KVU_2504).
(2) Geranyl diphosphate + Isopentenyl diphosphate => trans,trans-Farnesyl diphosphate. Geranyl diphosphate + Isopentenyl diphosphate <=> Diphosphate + trans,trans-Farnesyl diphosphate (R02003, EC 2.5.1.10). Catalysed by farnesyl diphosphate synthase: ispA.
(3) trans,trans-Farnesyl diphosphate + Isopentenyl diphosphate => Geranylgeranyl diphosphate. Reaction R02061. No gene is listed for this step.

Further reactions
- 1-Hydroxy-2-methyl-2-butenyl 4-diphosphate => Dimethylallyl diphosphate. Dimethylallyl diphosphate + 2 Oxidized ferredoxin + H2O <=> 1-Hydroxy-2-methyl-2-butenyl 4-diphosphate + 2 Reduced ferredoxin + 2 H+ (R08210, EC 1.17.7.4). Catalysed by 4-hydroxy-3-methylbut-2-en-1-yl diphosphate reductase: ispH.
- trans,trans-Farnesyl diphosphate => di-trans,poly-cis-Undecaprenyl diphosphate. trans,trans-Farnesyl diphosphate + 8 Isopentenyl diphosphate <=> di-trans,poly-cis-Undecaprenyl diphosphate + 8 Diphosphate (R06447, EC 2.5.1.31). Catalysed by undecaprenyl diphosphate synthase: uppS (KVU_1048).
- trans,trans-Farnesyl diphosphate => all-trans-Octaprenyl diphosphate. trans,trans-Farnesyl diphosphate + 5 Isopentenyl diphosphate <=> all-trans-Octaprenyl diphosphate + 5 Diphosphate (R09248, EC 2.5.1.90). Catalysed by octaprenyl-diphosphate synthase: KVU_0124.

Modules complete in this genome
- C10-C20 isoprenoid biosynthesis, bacteria (M00364)
- C5 isoprenoid biosynthesis, non-mevalonate pathway (M00096)
